Base excision repair - Acinetobacter sp. A1-4-2
KEGG pathway acaz03410
Organism: Acinetobacter sp. A1-4-2 (Prokaryotes > Bacteria > other Gammaproteobacteria > Acinetobacter)
Projected from a reference pathway through KEGG orthologs, so not all of it need apply to this organism.
Only part of this genome's gene assignments is listed here.
Class: Genetic Information Processing > Replication and repair

Base excision repair (BER) is the predominant DNA damage repair pathway for the processing of small base lesions, derived from oxidation and alkylation damages. BER is normally defined as DNA repair initiated by lesion-specific DNA glycosylases and completed by either of the two sub-pathways: short-patch BER where only one nucleotide is replaced and long-patch BER where 2-13 nucleotides are replaced. Each sub-pathway of BER relies on the formation of protein complexes that assemble at the site of the DNA lesion and facilitate repair in a coordinated fashion. This process of complex formation appears to provide an increase in specificity and efficiency to the BER pathway, thereby facilitating the maintenance of genome integrity by preventing the accumulation of highly toxic repair intermediates.

## Genes
- ligA (ABJ384_03240): DNA ligase (NAD+) [K01972; EC 6.5.1.2]
- polA (ABJ384_11995): DNA polymerase I [K02335; EC 2.7.7.7]
- mutY (ABJ384_14340): A/G-specific adenine glycosylase [K03575; EC 3.2.2.31]
- ung (ABJ384_08370): uracil-DNA glycosylase [K03648; EC 3.2.2.27]
- recJ (ABJ384_00585): single-stranded-DNA-specific exonuclease [K07462; EC 3.1.-.-]
- mutM (ABJ384_11710): formamidopyrimidine-DNA glycosylase [K10563; EC 3.2.2.23, 4.2.99.18]
- nth (ABJ384_10490): endonuclease III [K10773; EC 3.2.2.-, 4.2.99.18]
